One subsystem of gapseq_com (YunliEricHsieh/IMIC), a genome-scale metabolic model of an organism or community that the file does not name: 3 reactions and 6 genes.
The model file names no subsystems; reactions are grouped by the subsystem or pathway that their identifiers have in BiGG, VMH, KEGG or MetaCyc, so a group may be only a fragment of its pathway.

reaction | equation | compartment | EC | gene rule | PMID
coproporphyrin ferrochelatase | Coproporphyrin III-c0 + Fe2+-c0 -> 2 H+-c0 + Fe-coproporphyrin III-c0 | c 8 | - | - | -
Uroporphyrinogen-III carboxy-lyase | 4 H+-c0 + UroporphyrinogenIII-c0 -> 4 CO2-c0 + CoproporphyrinogenIII-c0 | c 8 | - | HLX50_11865 | -
Uroporphyrinogen I carboxy-lyase | 4 H+-c0 + UroporphyrinogenI-c0 -> 4 CO2-c0 + CoproporphyrinogenI-c0 | c 8 | - | HLX50_05355 or HLX50_09775 or HLX50_10420 or HLX50_18945 or HLX50_19225 | -

Subsystem: heme b biosynthesis IV (Gram-positive bacteria)